AGORA2 Klebsiella pneumoniae subsp pneumoniae KPNIH8: Miscellaneous
Organism: Klebsiella pneumoniae subsp pneumoniae KPNIH8
18 reactions and 42 genes.
Reactions are grouped by the subsystem they have in other AGORA2 strains.

1. ADP:alpha-D-aldose-1-phosphate adenylyltransferase
   ADP + beta-L-Aldose 1-phosphate ⇌ ADP-aldose + phosphate  (cytoplasm)
   Genes: WP_002915159.1

2. Amide hydrolase
   Amide + H2O ⇌ R total + Ammonium  (cytoplasm)
   Genes: KPNIH8_RS14040 or KPNIH8_RS09900 or WP_002883011.1

3. cyclic 2,3-diphosphoglycerate synthase
   2,3-bisphosphonato-D-glycerate(5-) + ATP + H+ ⇌ ADP + Cyclic 2,3-bisphospho-D-glycerate + phosphate  (cytoplasm)
   Genes: WP_002915113.1 or KPNIH8_RS18630

4. D-Glyceraldehyde 3-phosphate phosphatase
   L-arginine + Glyceraldehyde 3-phosphate ⇌ H+ + L-N2-(2-Carboxyethyl)arginine + phosphate  (cytoplasm)
   Genes: KPNIH8_RS23625 or WP_002918382.1

5. Carboxylic Acid Dissociation, EC 4.2.1.1
   CO2 + H2O ⇌ H+ + Bicarbonate  (cytoplasm)
   Genes: KPNIH8_RS08485 or WP_002907811.1 or KPNIH8_RS22250 or WP_004152196.1 or KPNIH8_RS04750 or WP_004152949.1 or WP_002888821.1

6. Peptidylproline Cis-Trans-Isomerase, EC 5.2.1.8
   Peptidylproline-(Omega=0) ⇌ Peptidylproline-(Omega=180)  (cytoplasm)
   Genes: WP_002891856.1 or WP_002920140.1

7. Aminoacyl-tRNA Aminoacylhydrolase, EC 3.1.1.29
   N-Substituted-Aminoacyl-tRNA + H2O → N-Substituted-Amino-Acid + tRNA  (cytoplasm)
   Genes: KPNIH8_RS06860

8. Peptide-L-Aspartate, 2-Oxoglutarate:Oxygen Oxidoreductase (3-Hydroxylating), EC 1.14.11.16
   Peptide-L-Aspartate + 2-Oxoglutarate + O2 → Peptide-3-Hydroxy-L-Aspartate + CO2 + Succinate  (cytoplasm)
   Genes: WP_004188912.1

9. GTP:5-Hydroxy-L-Lysine O-Phosphotransferase, EC 2.7.1.81
   GTP + erythro-5-hydroxy-L-lysinium(1+) ⇌ 5-phosphonooxy-L-lysine + GDP  (cytoplasm)
   Genes: WP_002913833.1

10. 2-Oxo-acid carboxy-lyase
   2-Oxocarboxylate + H+ ⇌ Aldehyde + CO2  (cytoplasm)
   Genes: KPNIH8_RS26610

11. primary_alcohol:NAD+ oxidoreductase
   Primary alcohol + NAD+ ⇌ Aldehyde + H+ + NADH  (cytoplasm)
   Genes: WP_002886990.1 or KPNIH8_RS23065 or WP_004151585.1 or WP_002901258.1 or KPNIH8_RS17005 or KPNIH8_RS14600 or KPNIH8_RS04740 or KPNIH8_RS16005 or WP_004151427.1 or WP_004151164.1 or KPNIH8_RS05355 or WP_002904422.1 or KPNIH8_RS0128045

12. alcohol:NAD+ oxidoreductase
   2-Hydroxymethylnaphthalene + NAD+ ⇌ 2-Naphthaldehyde + H+ + NADH  (cytoplasm)
   Genes: WP_004151164.1 or KPNIH8_RS05355 or KPNIH8_RS16005 or WP_004151427.1 or KPNIH8_RS0128045 or WP_002904422.1 or KPNIH8_RS23065 or WP_004151585.1 or WP_002886990.1 or KPNIH8_RS14600 or KPNIH8_RS04740 or WP_002901258.1 or KPNIH8_RS17005

13. alcohol:NAD+ oxidoreductase
   1-Hydroxymethylnaphthalene + NAD+ ⇌ 1-Naphthaldehyde + H+ + NADH  (cytoplasm)
   Genes: KPNIH8_RS04740 or KPNIH8_RS14600 or KPNIH8_RS17005 or WP_002901258.1 or WP_004151585.1 or KPNIH8_RS23065 or WP_002886990.1 or KPNIH8_RS0128045 or WP_002904422.1 or KPNIH8_RS05355 or WP_004151164.1 or WP_004151427.1 or KPNIH8_RS16005

14. Orthophosphoric-monoester phosphohydrolase (alkaline optimum)
   H2O + Phosphate monoester ⇌ H+ + alcohol + phosphate  (cytoplasm)
   Genes: WP_002895889.1 or WP_004151530.1

15. NAD+:peptide-diphthamide N-(ADP-D-ribosyl)transferase
   NAD+ + Peptide diphthamide ⇌ H+ + Nicotinamide + Peptide N-(ADP-D-ribosyl)diphthamide  (cytoplasm)
   Genes: KPNIH8_RS19720 or WP_002887787.1

16. [Acetyl-CoA carboxylase] phosphate phosphohydrolase
   [Acetyl-CoA carboxylase] phosphate + H2O ⇌ [Acetyl-CoA carboxylase] + H+ + phosphate  (cytoplasm)
   Genes: WP_004152837.1

17. Peroxidase (Multiple Substrates), EC 1.11.1.21, 1.11.1.6, 1.11.1.7
   Hydrogen peroxide + methanol → formaldehyde + 2 H2O  (cytoplasm)
   Genes: KPNIH8_RS08670 or KPNIH8_RS09410 or KPNIH8_RS09410 or WP_002898921.1

18. Secondary_alcohol:NAD+ oxidoreductase
   Secondary alcohol + NAD+ ⇌ H+ + Ketone + NADH  (cytoplasm)
   Genes: WP_002886990.1 or WP_004151585.1 or KPNIH8_RS23065 or WP_002901258.1 or KPNIH8_RS17005 or KPNIH8_RS14600 or KPNIH8_RS04740 or WP_004151427.1 or KPNIH8_RS16005 or WP_004151164.1 or KPNIH8_RS05355 or WP_002904422.1 or KPNIH8_RS0128045